KBase model GCF_000247715.1: Tyrosine metabolism
Organism: Gordonia polyisoprenivorans VH2
9 reactions and 10 genes.
The model file names no subsystems; reactions are grouped by the subsystem or pathway that their identifiers have in BiGG, VMH, KEGG or MetaCyc, so a group may be only a fragment of its pathway.

1. rxn01203 (rxn01203_c0), EC 4.1.2.-
   2,4-Dihydroxyhept-2-enedioate -> Pyruvate + 4-Oxobutanoate  (cytosol)
   Genes: GPOL_RS16645

2. 5-carboxymethyl-2-hydroxymuconic-semialdehyde:NAD+ oxidoreductase (rxn03055_c0), EC 1.1.1.312, 1.2.1.45, 1.2.1.60
   H2O + NAD + 5-Carboxymethyl-2-hydroxymuconic semialdehyde -> NADH + 2 H+ + 5-Carboxymethyl-2-hydroxymuconate  (cytosol)
   Genes: hpaE [GPOL_RS16660]

3. 5-Carboxymethyl-2-hydroxymuconate delta2,delta4-2-oxo,delta3-isomerase (rxn03040_c0), EC 5.3.3.10
   5-Carboxymethyl-2-hydroxymuconate <-> 5-Carboxy-2-oxohept-3-enedioate  (cytosol)
   Genes: GPOL_RS16670

4. 5-Oxopent-3-ene-1,2,5-tricarboxylate carboxy-lyase (rxn03041_c0), EC 4.1.1.68
   H+ + 5-Carboxy-2-oxohept-3-enedioate -> CO2 + 2-Hydroxyhepta-2,4-dienedioate  (cytosol)
   Genes: GPOL_RS15065

5. rxn02885 (rxn02885_c0), EC 5.3.2.M1, 5.3.3.-
   2-Hydroxyhepta-2,4-dienedioate -> 2-Oxohept-3-enedioate  (cytosol)
   Genes: GPOL_RS15065

6. 3-Hydroxyphenylacetate,NADH:oxygen oxidoreductase (3-hydroxylating) (rxn02363_c0), EC 1.14.13.3, 1.14.14.9
   NADH + O2 + H+ + 3-Hydroxyphenylacetate -> H2O + NAD + Homoprotocatechuate  (cytosol)
   Genes: GPOL_RS24850 and GPOL_RS08530

7. Tyramine:oxygen oxidoreductase(deaminating)(flavin-containing) (rxn01715_c0), EC 1.4.3.21, 1.4.3.4, 1.4.3.6
   H2O + O2 + Tyramine -> NH3 + H2O2 + 4-Hydroxyphenylacetaldehyde  (cytosol)
   Genes: GPOL_RS16690 and GPOL_RS05340 and GPOL_RS02405

8. rxn02883 (rxn02883_c0), EC 4.2.1.-
   2,4-Dihydroxyhept-2-enedioate -> H2O + 2-Oxohept-3-enedioate  (cytosol)
   Genes: hpaH [GPOL_RS16650]

9. 4-hydroxyphenylacetate,NADH:oxygen oxidoreductase (3-hydroxylating) (rxn01945_c0), EC 1.14.13.3, 1.14.14.9
   NADH + O2 + H+ + 4-Hydroxyphenylacetate -> H2O + NAD + Homoprotocatechuate  (cytosol)
   Genes: GPOL_RS24850 and GPOL_RS08530

Genes: GPOL_RS15065, GPOL_RS16645, GPOL_RS16670, hpaE, GPOL_RS24850, GPOL_RS08530, GPOL_RS16690, GPOL_RS05340, GPOL_RS02405, hpaH